One subsystem of SRR9222196.asm1 (Gibbons-Lab/2021_microbiome_course_data), a genome-scale metabolic model of an organism or community that the file does not name: 4 reactions and 1 gene.
The model file names no subsystems; reactions are grouped by the subsystem or pathway that their identifiers have in BiGG, VMH, KEGG or MetaCyc, so a group may be only a fragment of its pathway.

1. Cadmium  Cd2  transport out via proton antiport  cytosolexternal
   Cadmium [cytosol] + H+ [periplasm] => Cadmium [extracellular space] + H+ [cytosol]
   Genes: k141_47_371

2. Cadmium  Cd2  transport out via proton antiport  periplasmexternal
   Cadmium [periplasm] + H+ [periplasm] => Cadmium [extracellular space] + H+ [cytosol]
   Genes: k141_47_371

3. Zinc  Zn2  transport out via proton antiport  cytosolexternal
   H+ [periplasm] + Zinc [cytosol] => H+ [cytosol] + Zinc [extracellular space]
   Genes: k141_47_371

4. Zinc  Zn2  transport out via proton antiport  periplasmexternal
   H+ [periplasm] + Zinc [periplasm] => H+ [cytosol] + Zinc [extracellular space]
   Genes: k141_47_371

Subsystem: Heavy Metal Tolerance